Inositol phosphate metabolism in Acinetobacter baumannii NIPH 1669
Subsystem of AGORA2 Acinetobacter baumannii NIPH 1669, a genome-scale metabolic model of Acinetobacter baumannii NIPH 1669, version 2.01. It holds 3 reactions and 1 gene.

- Water + 1D-myo-inositol 1-phosphate(2-) -> myo-inositol + hydrogenphosphate in the cytosol. Myo-Inositol 1-Phosphatase (EC 3.1.3.25), encoded by F983_RS05965. Rhea 27673; KEGG R01185; MetaNetX MNXR101570.
- Water + 1D-myo-inositol 3-phosphate(2-) -> myo-inositol + hydrogenphosphate in the cytosol. Myo-Inositol 3-Phosphatase (EC 3.1.3.25), encoded by F983_RS05965. Rhea 30742; KEGG R01187; MetaNetX MNXR101574.
- Water + 1D-myo-inositol 4-phosphate(2-) -> myo-inositol + hydrogenphosphate in the cytosol. Myo-Inositol 4-Phosphatase (EC 3.1.3.25), encoded by F983_RS05965. Rhea 30738; KEGG R01186; MetaNetX MNXR101579.